Carbon fixation in photosynthetic organisms in Eubacterium sp. CAG:180
Subsystem of 1262882.0 (lanl/friendlyNets), a genome-scale metabolic model of Eubacterium sp. CAG:180. It holds 3 reactions and 7 genes.
The model file names no subsystems; reactions are grouped by the subsystem or pathway that their identifiers have in BiGG, VMH, KEGG or MetaCyc, so a group may be only a fragment of its pathway.

1. Sedoheptulose 1,7-bisphosphate D-glyceraldehyde-3-phosphate-lyase, EC 4.1.2.-, 4.1.2.13
   Sedoheptulose 1,7-bisphosphate <-> D-Erythrose4-phosphate + Glycerone-phosphate  (cytosol)
   Genes: CCY91388.1

2. D-Fructose 6-phosphate:D-glyceraldehyde-3-phosphate glycolaldehyde transferase, EC 2.2.1.1
   D-fructose-6-phosphate + Glyceraldehyde3-phosphate <-> D-Xylulose5-phosphate + D-Erythrose4-phosphate  (cytosol)
   Genes: CCY90025.1 or CCY90501.1 or CCY91617.1 or CCY90500.1 or CCY90024.1 or CCY91619.1

3. Sedoheptulose 1,7-bisphosphate 1-phosphohydrolase, EC 3.1.3.11, 3.1.3.37
   H2O + Sedoheptulose 1,7-bisphosphate -> Phosphate + Sedoheptulose7-phosphate  (cytosol)